# C5-Branched dibasic acid metabolism - Corynebacterium pseudotuberculosis 258
KEGG pathway coe00660
Organism: Corynebacterium pseudotuberculosis 258 (Prokaryotes > Bacteria > Actinomycetota > Corynebacterium)
The steps and any description are KEGG's general ones. This genome's genes are matched to them by orthology.
Class: Metabolism > Carbohydrate metabolism

Isoleucine biosynthesis, pyruvate => 2-oxobutanoate (module M00535, partly present)
1. Pyruvate => (R)-2-Methylmalate. Reaction R07399. No gene is listed for this step.
2. (R)-2-Methylmalate <=> 2-Methylmaleate. (R)-2-Methylmalate <=> 2-Methylmaleate + H2O (R03896, EC 4.2.1.35). Catalysed by 3-isopropylmalate/(R)-2-methylmalate dehydratase large subunit: leuC (CP258_04735); 3-isopropylmalate/(R)-2-methylmalate dehydratase small subunit: leuD (CP258_04740).
3. 2-Methylmaleate <=> D-erythro-3-Methylmalate. 2-Methylmaleate + H2O <=> D-erythro-3-Methylmalate (R03898, EC 4.2.1.35). Catalysed by 3-isopropylmalate/(R)-2-methylmalate dehydratase large subunit: leuC; 3-isopropylmalate/(R)-2-methylmalate dehydratase small subunit: leuD.
4. D-erythro-3-Methylmalate <=> 2-Oxobutanoate. 2-Oxobutanoate + CO2 + NADH + H+ <=> D-erythro-3-Methylmalate + NAD+ (R00994, EC 1.1.1.85). Catalysed by 3-isopropylmalate dehydrogenase: CP258_04660.

Further reactions
  Pyruvate => (S)-2-Acetolactate. (S)-2-Acetolactate + CO2 <=> 2 Pyruvate (R00226, EC 2.2.1.6). Catalysed by acetolactate synthase I/II/III large subunit: CP258_04625; acetolactate synthase I/III small subunit: ilvN (CP258_04630).
  (S)-2-Acetolactate => (R)-Acetoin. (S)-2-Acetolactate <=> (R)-Acetoin + CO2 (R02948, EC 4.1.1.5). Catalysed by acetolactate decarboxylase: budA (CP258_04110).
  Itaconyl-CoA <=> Itaconate. Succinyl-CoA + Itaconate <=> Succinate + Itaconyl-CoA (R02407, EC 2.8.3.-). Catalysed by itaconate CoA-transferase: CP258_06020.
  (3S)-Citramalyl-CoA <=> Itaconyl-CoA. (3S)-Citramalyl-CoA <=> Itaconyl-CoA + H2O (R02491, EC 4.2.1.56). Catalysed by itaconyl-CoA hydratase: CP258_06010.
  (S)-2-Methylmalate <=> (3S)-Citramalyl-CoA. Succinyl-CoA + (S)-2-Methylmalate <=> Succinate + (3S)-Citramalyl-CoA (R03154, EC 2.8.3.22). Catalysed by itaconate CoA-transferase: CP258_06020.
